# Metabolic pathways - Massilia violaceinigra (part 2 of 4)
KEGG pathway mass01100
Organism: Massilia violaceinigra (Prokaryotes > Bacteria > Betaproteobacteria > Massilia)
The steps and any description are KEGG's general ones. This genome's genes are matched to them by orthology.
Only part of this genome's gene assignments is listed here.

Tetrahydrofolate biosynthesis, GTP => THF (module M00126, partly present)
9) From the product of step 7: 6-(Hydroxymethyl)-7,8-dihydropterin <=> Dihydropteroate. 6-(Hydroxymethyl)-7,8-dihydropterin + 4-Aminobenzoate <=> Dihydropteroate + H2O (R03066, EC 2.5.1.15). Catalysed by dihydropteroate synthase: folP (CR152_27980).
10) From the product of step 8: 6-Hydroxymethyl-7,8-dihydropterin diphosphate <=> Dihydropteroate. 6-Hydroxymethyl-7,8-dihydropterin diphosphate + 4-Aminobenzoate <=> Diphosphate + Dihydropteroate (R03067, EC 2.5.1.15). Catalysed by dihydropteroate synthase: folP.
11) Dihydropteroate <=> Dihydrofolate. Reaction R02237.
12) Dihydrofolate <=> Tetrahydrofolate. Reaction R00936 or R00939.

Reductive pentose phosphate cycle (Calvin cycle) (module M00165, partly present)
1) CO2 + D-Ribulose 1,5-bisphosphate <=> 3-Phospho-D-glycerate. Reaction R00024.
2) 3-Phospho-D-glycerate <=> 3-Phospho-D-glyceroyl phosphate. Reaction R01512 (pgk), as in step 7 of module M00001.
3) 3-Phospho-D-glyceroyl phosphate <=> D-Glyceraldehyde 3-phosphate. Reaction R01061 (gap), as in step 6 of module M00001.
4) D-Glyceraldehyde 3-phosphate <=> Glycerone phosphate. Reaction R01015.
5) D-Glyceraldehyde 3-phosphate + Glycerone phosphate <=> D-Fructose 1,6-bisphosphate. Reaction R01068 (CR152_11160), as in step 4 of module M00001.
6) D-Fructose 1,6-bisphosphate <=> D-Fructose 6-phosphate. D-Fructose 1,6-bisphosphate + H2O <=> D-Fructose 6-phosphate + Orthophosphate (R00762, EC 3.1.3.11). Catalysed by fructose-1,6-bisphosphatase I: CR152_13460.
7) D-Fructose 6-phosphate + D-Glyceraldehyde 3-phosphate <=> D-Erythrose 4-phosphate + D-Xylulose 5-phosphate. Reaction R01067 (tkt), as in step 1 of module M00007.
8) D-Erythrose 4-phosphate + Glycerone phosphate <=> Sedoheptulose 1,7-bisphosphate. Sedoheptulose 1,7-bisphosphate <=> Glycerone phosphate + D-Erythrose 4-phosphate (R01829, EC 4.1.2.13). Catalysed by fructose-bisphosphate aldolase, class II: CR152_11160.
9) From the product of step 7: D-Erythrose 4-phosphate + D-Fructose 6-phosphate <=> Sedoheptulose 7-phosphate + D-Glyceraldehyde 3-phosphate. Reaction R08575 (tal), as in step 2 of module M00007.
10) From the product of step 8: Sedoheptulose 1,7-bisphosphate <=> Sedoheptulose 7-phosphate. Reaction R01845.
11) Sedoheptulose 7-phosphate + D-Glyceraldehyde 3-phosphate <=> D-Ribose 5-phosphate + D-Xylulose 5-phosphate. Reaction R01641 (tkt), as in step 3 of module M00007.
12) D-Ribose 5-phosphate <=> D-Ribulose 5-phosphate. Reaction R01056.
13) From the product of step 11: D-Xylulose 5-phosphate <=> D-Ribulose 5-phosphate. Reaction R01529.
14) D-Ribulose 5-phosphate <=> D-Ribulose 1,5-bisphosphate. Reaction R01523.

Lysine biosynthesis, succinyl-DAP pathway, aspartate => lysine (module M00016, partly present)
1) L-Aspartate <=> 4-Phospho-L-aspartate. ATP + L-Aspartate <=> ADP + 4-Phospho-L-aspartate (R00480, EC 2.7.2.4). Catalysed by aspartate kinase: CR152_27005.
2) 4-Phospho-L-aspartate <=> L-Aspartate 4-semialdehyde. L-Aspartate 4-semialdehyde + Orthophosphate + NADP+ <=> 4-Phospho-L-aspartate + NADPH + H+ (R02291, EC 1.2.1.11). Catalysed by aspartate-semialdehyde dehydrogenase: asd (CR152_16300).
3) L-Aspartate 4-semialdehyde <=> (2S,4S)-4-Hydroxy-2,3,4,5-tetrahydrodipicolinate. L-Aspartate 4-semialdehyde + Pyruvate <=> (2S,4S)-4-Hydroxy-2,3,4,5-tetrahydrodipicolinate + H2O (R10147, EC 4.3.3.7). Catalysed by 4-hydroxy-tetrahydrodipicolinate synthase: CR152_15510.
4) (2S,4S)-4-Hydroxy-2,3,4,5-tetrahydrodipicolinate <=> 2,3,4,5-Tetrahydrodipicolinate. Reaction R04198 or R04199.
5) 2,3,4,5-Tetrahydrodipicolinate <=> N-Succinyl-2-L-amino-6-oxoheptanedioate. Succinyl-CoA + 2,3,4,5-Tetrahydrodipicolinate + H2O <=> CoA + N-Succinyl-2-L-amino-6-oxoheptanedioate (R04365, EC 2.3.1.117). Catalysed by 2,3,4,5-tetrahydropyridine-2,6-dicarboxylate N-succinyltransferase: dapD (CR152_18165).
6) N-Succinyl-2-L-amino-6-oxoheptanedioate <=> N-Succinyl-LL-2,6-diaminoheptanedioate. N-Succinyl-LL-2,6-diaminoheptanedioate + 2-Oxoglutarate <=> N-Succinyl-2-L-amino-6-oxoheptanedioate + L-Glutamate (R04475, EC 2.6.1.17). Catalysed by N-succinyldiaminopimelate aminotransferase: CR152_18170.
7) N-Succinyl-LL-2,6-diaminoheptanedioate <=> LL-2,6-Diaminoheptanedioate. N-Succinyl-LL-2,6-diaminoheptanedioate + H2O <=> Succinate + LL-2,6-Diaminoheptanedioate (R02734, EC 3.5.1.18). Catalysed by succinyl-diaminopimelate desuccinylase: CR152_08490.
8) LL-2,6-Diaminoheptanedioate <=> meso-2,6-Diaminoheptanedioate (R02735, EC 5.1.1.7). Catalysed by diaminopimelate epimerase: CR152_03480.
9) meso-2,6-Diaminoheptanedioate <=> L-Lysine. Reaction R00451.

Pimeloyl-ACP biosynthesis, BioC-BioH pathway, malonyl-ACP => pimeloyl-ACP (module M00572, partly present)
1) Malonyl-[acyl-carrier protein] <=> Malonyl-[acp] methyl ester. Reaction R09543.
2) Malonyl-[acp] methyl ester <=> 3-Ketoglutaryl-[acp] methyl ester. Malonyl-[acp] methyl ester + Malonyl-[acyl-carrier protein] <=> 3-Ketoglutaryl-[acp] methyl ester + CO2 + Acyl-carrier protein (R10115, EC 2.3.1.179, 2.3.1.41). Catalysed by 3-oxoacyl-[acyl-carrier-protein] synthase I: CR152_16850, CR152_20655; 3-oxoacyl-[acyl-carrier-protein] synthase II: fabF, CR152_20670.
3) 3-Ketoglutaryl-[acp] methyl ester <=> 3-Hydroxyglutaryl-[acp] methyl ester. 3-Ketoglutaryl-[acp] methyl ester + NADPH + H+ <=> 3-Hydroxyglutaryl-[acp] methyl ester + NADP+ (R10116, EC 1.1.1.100). Catalysed by 3-oxoacyl-[acyl-carrier protein] reductase: fabG (CR152_18725), CR152_20665, CR152_21495.
4) 3-Hydroxyglutaryl-[acp] methyl ester <=> Enoylglutaryl-[acp] methyl ester. 3-Hydroxyglutaryl-[acp] methyl ester <=> Enoylglutaryl-[acp] methyl ester + H2O (R10117, EC 4.2.1.59). Catalysed by 3-hydroxyacyl-[acyl-carrier-protein] dehydratase: fabZ (CR152_21205).
5) Enoylglutaryl-[acp] methyl ester <=> Glutaryl-[acp] methyl ester. Reaction R10118.
6) Glutaryl-[acp] methyl ester <=> 3-Ketopimeloyl-[acp] methyl ester. Glutaryl-[acp] methyl ester + Malonyl-[acyl-carrier protein] <=> 3-Ketopimeloyl-[acp] methyl ester + CO2 + Acyl-carrier protein (R10119, EC 2.3.1.179, 2.3.1.41). Catalysed by 3-oxoacyl-[acyl-carrier-protein] synthase I: CR152_16850, CR152_20655; 3-oxoacyl-[acyl-carrier-protein] synthase II: fabF, CR152_20670.
7) 3-Ketopimeloyl-[acp] methyl ester <=> 3-Hydroxypimeloyl-[acp] methyl ester. 3-Ketopimeloyl-[acp] methyl ester + NADPH + H+ <=> 3-Hydroxypimeloyl-[acp] methyl ester + NADP+ (R10120, EC 1.1.1.100). Catalysed by 3-oxoacyl-[acyl-carrier protein] reductase: fabG, CR152_20665, CR152_21495.
8) 3-Hydroxypimeloyl-[acp] methyl ester <=> Enoylpimeloyl-[acp] methyl ester. 3-Hydroxypimeloyl-[acp] methyl ester <=> Enoylpimeloyl-[acp] methyl ester + H2O (R10121, EC 4.2.1.59). Catalysed by 3-hydroxyacyl-[acyl-carrier-protein] dehydratase: fabZ.
9) Enoylpimeloyl-[acp] methyl ester <=> Pimeloyl-[acyl-carrier protein] methyl ester. Reaction R10122.
10) Pimeloyl-[acyl-carrier protein] methyl ester <=> Pimeloyl-[acyl-carrier protein]. Reaction R09725.

Deoxyribonucleotide biosynthesis, ADP/GDP/CDP/UDP => dATP/dGTP/dCTP/dUTP (module M00053, partly present)
1) ADP <=> dADP. dADP + Thioredoxin disulfide + H2O <=> Thioredoxin + ADP (R02017, EC 1.17.4.1). Catalysed by ribonucleoside-diphosphate reductase alpha chain: CR152_12370; ribonucleoside-diphosphate reductase beta chain: CR152_12375.
2) dADP <=> dATP. Reaction R01137.
3) New starting compound: GDP <=> dGDP. dGDP + Thioredoxin disulfide + H2O <=> GDP + Thioredoxin (R02019, EC 1.17.4.1). Catalysed by ribonucleoside-diphosphate reductase alpha chain: CR152_12370; ribonucleoside-diphosphate reductase beta chain: CR152_12375.
4) dGDP <=> dGTP. Reaction R01857.
5) New starting compound: CDP <=> dCDP. dCDP + Thioredoxin disulfide + H2O <=> Thioredoxin + CDP (R02024, EC 1.17.4.1). Catalysed by ribonucleoside-diphosphate reductase alpha chain: CR152_12370; ribonucleoside-diphosphate reductase beta chain: CR152_12375.
6) dCDP <=> dCTP. Reaction R02326.
7) New starting compound: UDP <=> dUDP. dUDP + Thioredoxin disulfide + H2O <=> Thioredoxin + UDP (R02018, EC 1.17.4.1). Catalysed by ribonucleoside-diphosphate reductase alpha chain: CR152_12370; ribonucleoside-diphosphate reductase beta chain: CR152_12375.
8) dUDP <=> dUTP. Reaction R02331.

Adenine ribonucleotide degradation, AMP => Urate (module M00958, partly present)
1) AMP <=> IMP. Reaction R00181.
2) IMP <=> Inosine. Reaction R01126.
3) From the substrate of step 1: AMP <=> Adenosine. Reaction R00183.
4) Adenosine <=> Inosine. Adenosine + H2O <=> Inosine + Ammonia (R01560, EC 3.5.4.4). Catalysed by adenosine deaminase: CR152_08215.
5) Inosine <=> Hypoxanthine. Inosine + Orthophosphate <=> Hypoxanthine + alpha-D-Ribose 1-phosphate (R01863, EC 2.4.2.1). Catalysed by purine-nucleoside phosphorylase: CR152_08335.
6) Hypoxanthine <=> Xanthine. Hypoxanthine + NAD+ + H2O <=> Xanthine + NADH + H+ (R01768, EC 1.17.1.4). Catalysed by xanthine dehydrogenase YagR molybdenum-binding subunit: CR152_19655, CR152_21940; xanthine dehydrogenase small subunit: xdhA (CR152_08195); xanthine dehydrogenase large subunit: xdhB (CR152_08200); xanthine dehydrogenase YagT iron-sulfur-binding subunit: CR152_21930.
7) Xanthine <=> Urate. Xanthine + NAD+ + H2O <=> Urate + NADH + H+ (R02103, EC 1.17.1.4). Catalysed by xanthine dehydrogenase YagR molybdenum-binding subunit: CR152_19655, CR152_21940; xanthine dehydrogenase small subunit: xdhA; xanthine dehydrogenase large subunit: xdhB; xanthine dehydrogenase YagT iron-sulfur-binding subunit: CR152_21930.

ADP-LDmanHep biosynthesis, sedoheptulose-7P => ADP-LDmanHep (module M00064, partly present)
1) Sedoheptulose 7-phosphate <=> D-glycero-beta-D-manno-Heptose 7-phosphate. Reaction R05645.
2) D-glycero-beta-D-manno-Heptose 7-phosphate <=> D-glycero-beta-D-manno-Heptose 1,7-bisphosphate. ATP + D-glycero-beta-D-manno-Heptose 7-phosphate <=> ADP + D-glycero-beta-D-manno-Heptose 1,7-bisphosphate (R05646, EC 2.7.1.167). Catalysed by D-glycero-beta-D-manno-heptose-7-phosphate kinase: rfaE1 (CR152_31785).
3) D-glycero-beta-D-manno-Heptose 1,7-bisphosphate <=> D-glycero-beta-D-manno-Heptose 1-phosphate. D-glycero-beta-D-manno-Heptose 1,7-bisphosphate + H2O <=> D-glycero-beta-D-manno-Heptose 1-phosphate + Orthophosphate (R05647, EC 3.1.3.82). Catalysed by D-glycero-D-manno-heptose 1,7-bisphosphate phosphatase: CR152_16730.
4) D-glycero-beta-D-manno-Heptose 1-phosphate <=> ADP-D-glycero-beta-D-manno-heptose. ATP + D-glycero-beta-D-manno-Heptose 1-phosphate <=> Diphosphate + ADP-D-glycero-beta-D-manno-heptose (R05644, EC 2.7.7.70). Catalysed by D-glycero-beta-D-manno-heptose 1-phosphate adenylyltransferase: rfaE2 (CR152_07690).
5) ADP-D-glycero-beta-D-manno-heptose <=> ADP-L-glycero-beta-D-manno-heptose. Reaction R05176.

Tyrosine degradation, tyrosine => homogentisate (module M00044, partly present)
1) L-Tyrosine <=> 3-(4-Hydroxyphenyl)pyruvate. Reaction R00734 or R00729.
2) 3-(4-Hydroxyphenyl)pyruvate <=> Homogentisate. 3-(4-Hydroxyphenyl)pyruvate + Oxygen <=> Homogentisate + CO2 (R02521, EC 1.13.11.27). Catalysed by 4-hydroxyphenylpyruvate dioxygenase: hppD (CR152_03570).
3) Homogentisate <=> 4-Maleylacetoacetate. Reaction R02519.
4) 4-Maleylacetoacetate <=> 4-Fumarylacetoacetate (R03181, EC 5.2.1.2). Catalysed by maleylacetoacetate isomerase: maiA (CR152_17375).
5) 4-Fumarylacetoacetate <=> Acetoacetate + Fumarate. Acetoacetate + Fumarate <=> 4-Fumarylacetoacetate + H2O (R01364, EC 3.7.1.2). Catalysed by fumarylacetoacetate (FAA) hydrolase: CR152_14535.

Isoleucine biosynthesis, pyruvate => 2-oxobutanoate (module M00535, partly present)
1) Pyruvate <=> (R)-2-Methylmalate. Reaction R07399.
2) (R)-2-Methylmalate <=> 2-Methylmaleate. (R)-2-Methylmalate <=> 2-Methylmaleate + H2O (R03896, EC 4.2.1.35). Catalysed by 3-isopropylmalate/(R)-2-methylmalate dehydratase large subunit: leuC; 3-isopropylmalate/(R)-2-methylmalate dehydratase small subunit: leuD.
3) 2-Methylmaleate <=> D-erythro-3-Methylmalate. 2-Methylmaleate + H2O <=> D-erythro-3-Methylmalate (R03898, EC 4.2.1.35). Catalysed by 3-isopropylmalate/(R)-2-methylmalate dehydratase large subunit: leuC; 3-isopropylmalate/(R)-2-methylmalate dehydratase small subunit: leuD.
4) D-erythro-3-Methylmalate <=> 2-Oxobutanoate. 2-Oxobutanoate + CO2 + NADH + H+ <=> D-erythro-3-Methylmalate + NAD+ (R00994, EC 1.1.1.85). Catalysed by 3-isopropylmalate dehydrogenase: leuB.

Guanine ribonucleotide degradation, GMP => Urate (module M00959, partly present)
1) GMP <=> Guanosine. Reaction R01227.
2) Guanosine <=> Guanine. Guanosine + Orthophosphate <=> Guanine + alpha-D-Ribose 1-phosphate (R02147, EC 2.4.2.1). Catalysed by purine-nucleoside phosphorylase: CR152_08335.
3) Guanine <=> Xanthine. Guanine + H2O <=> Xanthine + Ammonia (R01676, EC 3.5.4.3). Catalysed by guanine deaminase: guaD (CR152_08210).
4) Xanthine <=> Urate. Reaction R02103 (CR152_19655, CR152_21940, xdhA, xdhB, CR152_21930), as in step 7 of module M00958.

Arginine biosynthesis, ornithine => arginine (module M00844, partly present)
1) Carbamoyl phosphate + L-Ornithine <=> L-Citrulline. Carbamoyl phosphate + L-Ornithine <=> Orthophosphate + L-Citrulline (R01398, EC 2.1.3.3). Catalysed by ornithine carbamoyltransferase: argF (CR152_30850).
2) L-Citrulline + L-Aspartate <=> N-(L-Arginino)succinate. Reaction R01954.
3) N-(L-Arginino)succinate <=> L-Arginine + Fumarate. N-(L-Arginino)succinate <=> Fumarate + L-Arginine (R01086, EC 4.3.2.1). Catalysed by argininosuccinate lyase: argH (CR152_12125).

CDP-Abe biosynthesis, Glc-1P => CDP-Abe (module M01030, partly present)
1) D-Glucose 1-phosphate <=> CDP-glucose. CTP + D-Glucose 1-phosphate <=> Diphosphate + CDP-glucose (R00956, EC 2.7.7.33). Catalysed by glucose-1-phosphate cytidylyltransferase: rfbF (CR152_14885).
2) CDP-glucose <=> CDP-4-dehydro-6-deoxy-D-glucose. CDP-glucose <=> CDP-4-dehydro-6-deoxy-D-glucose + H2O (R02426, EC 4.2.1.45). Catalysed by CDP-glucose 4,6-dehydratase: rfbG (CR152_14880).
3) CDP-4-dehydro-6-deoxy-D-glucose <=> CDP-4-dehydro-3,6-dideoxy-D-glucose. Reaction R03391 or R03392.
4) CDP-4-dehydro-3,6-dideoxy-D-glucose <=> CDP-abequose. Reaction R08711.

UDP-GalNAcA biosynthesis, UDP-GlcNAc => UDP-GalNAcA (module M01036, partly present)
1) UDP-N-acetyl-alpha-D-glucosamine <=> UDP-N-acetyl-2-amino-2-deoxy-D-glucuronate. Reaction R00421.
2) UDP-N-acetyl-2-amino-2-deoxy-D-glucuronate <=> UDP-N-acetyl-D-galactosaminuronic acid (R08706, EC 5.1.3.45). Catalysed by UDP-N-acetylglucosamine/UDP-N-acetyl-alpha-D-glucosaminouronate 4-epimerase: CR152_02980, CR152_23350.
3) From the substrate of step 1: UDP-N-acetyl-alpha-D-glucosamine <=> UDP-N-acetyl-D-galactosamine (R00418, EC 5.1.3.7). Catalysed by UDP-N-acetylglucosamine/UDP-N-acetyl-alpha-D-glucosaminouronate 4-epimerase: CR152_02980, CR152_23350.
4) UDP-N-acetyl-D-galactosamine <=> UDP-N-acetyl-D-galactosaminuronic acid. Reaction R06894.

Further reactions
* Acetoacetyl-[acp] <=> (3R)-3-Hydroxybutanoyl-[acyl-carrier protein]. (3R)-3-Hydroxybutanoyl-[acyl-carrier protein] + NADP+ <=> Acetoacetyl-[acp] + NADPH + H+ (R04533, EC 1.1.1.100). Catalysed by 3-oxoacyl-[acyl-carrier protein] reductase: fabG, CR152_20665, CR152_21495.
* (3R)-3-Hydroxybutanoyl-[acyl-carrier protein] <=> But-2-enoyl-[acyl-carrier protein]. (3R)-3-Hydroxybutanoyl-[acyl-carrier protein] <=> But-2-enoyl-[acyl-carrier protein] + H2O (R04428, EC 4.2.1.59). Catalysed by 3-hydroxyacyl-[acyl-carrier-protein] dehydratase: fabZ.
* Butyryl-[acp] + Malonyl-[acyl-carrier protein] <=> 3-Oxohexanoyl-[acp]. Butyryl-[acp] + Malonyl-[acyl-carrier protein] <=> 3-Oxohexanoyl-[acp] + CO2 + Acyl-carrier protein (R04952, EC 2.3.1.179, 2.3.1.41). Catalysed by 3-oxoacyl-[acyl-carrier-protein] synthase I: CR152_16850, CR152_20655; 3-oxoacyl-[acyl-carrier-protein] synthase II: fabF, CR152_20670.
* 3-Oxohexanoyl-[acp] <=> (3R)-3-Hydroxyhexanoyl-[acyl-carrier protein]. (3R)-3-Hydroxyhexanoyl-[acyl-carrier protein] + NADP+ <=> 3-Oxohexanoyl-[acp] + NADPH + H+ (R04953, EC 1.1.1.100). Catalysed by 3-oxoacyl-[acyl-carrier protein] reductase: fabG, CR152_20665, CR152_21495.
* (3R)-3-Hydroxyhexanoyl-[acyl-carrier protein] <=> trans-Hex-2-enoyl-[acp]. (3R)-3-Hydroxyhexanoyl-[acyl-carrier protein] <=> trans-Hex-2-enoyl-[acp] + H2O (R04954, EC 4.2.1.59). Catalysed by 3-hydroxyacyl-[acyl-carrier-protein] dehydratase: fabZ.
* Hexanoyl-[acp] + Malonyl-[acyl-carrier protein] <=> 3-Oxooctanoyl-[acp]. Hexanoyl-[acp] + Malonyl-[acyl-carrier protein] <=> 3-Oxooctanoyl-[acp] + CO2 + Acyl-carrier protein (R04957, EC 2.3.1.179, 2.3.1.41). Catalysed by 3-oxoacyl-[acyl-carrier-protein] synthase I: CR152_16850, CR152_20655; 3-oxoacyl-[acyl-carrier-protein] synthase II: fabF, CR152_20670.
* 3-Oxooctanoyl-[acp] <=> (3R)-3-Hydroxyoctanoyl-[acyl-carrier protein]. (3R)-3-Hydroxyoctanoyl-[acyl-carrier protein] + NADP+ <=> 3-Oxooctanoyl-[acp] + NADPH + H+ (R04536, EC 1.1.1.100). Catalysed by 3-oxoacyl-[acyl-carrier protein] reductase: fabG, CR152_20665, CR152_21495.
* (3R)-3-Hydroxyoctanoyl-[acyl-carrier protein] <=> trans-Oct-2-enoyl-[acp]. (3R)-3-Hydroxyoctanoyl-[acyl-carrier protein] <=> trans-Oct-2-enoyl-[acp] + H2O (R04537, EC 4.2.1.59). Catalysed by 3-hydroxyacyl-[acyl-carrier-protein] dehydratase: fabZ.
* Octanoyl-[acp] + Malonyl-[acyl-carrier protein] <=> 3-Oxodecanoyl-[acp]. Octanoyl-[acp] + Malonyl-[acyl-carrier protein] <=> 3-Oxodecanoyl-[acp] + CO2 + Acyl-carrier protein (R04960, EC 2.3.1.179, 2.3.1.41). Catalysed by 3-oxoacyl-[acyl-carrier-protein] synthase I: CR152_16850, CR152_20655; 3-oxoacyl-[acyl-carrier-protein] synthase II: fabF, CR152_20670.
* 3-Oxodecanoyl-[acp] <=> (3R)-3-Hydroxydecanoyl-[acyl-carrier protein]. (3R)-3-Hydroxydecanoyl-[acyl-carrier protein] + NADP+ <=> 3-Oxodecanoyl-[acp] + NADPH (R04534, EC 1.1.1.100). Catalysed by 3-oxoacyl-[acyl-carrier protein] reductase: fabG, CR152_20665, CR152_21495.
* (3R)-3-Hydroxydecanoyl-[acyl-carrier protein] <=> trans-Dec-2-enoyl-[acp]. (3R)-3-Hydroxydecanoyl-[acyl-carrier protein] <=> trans-Dec-2-enoyl-[acp] + H2O (R04535, EC 4.2.1.59). Catalysed by 3-hydroxyacyl-[acyl-carrier-protein] dehydratase: fabZ.
* Decanoyl-[acp] + Malonyl-[acyl-carrier protein] <=> 3-Oxododecanoyl-[acp]. Decanoyl-[acp] + Malonyl-[acyl-carrier protein] <=> 3-Oxododecanoyl-[acp] + CO2 + Acyl-carrier protein (R04963, EC 2.3.1.179, 2.3.1.41). Catalysed by 3-oxoacyl-[acyl-carrier-protein] synthase I: CR152_16850, CR152_20655; 3-oxoacyl-[acyl-carrier-protein] synthase II: fabF, CR152_20670.
* 3-Oxododecanoyl-[acp] <=> (3R)-3-Hydroxydodecanoyl-[acyl-carrier protein]. (3R)-3-Hydroxydodecanoyl-[acyl-carrier protein] + NADP+ <=> 3-Oxododecanoyl-[acp] + NADPH + H+ (R04964, EC 1.1.1.100). Catalysed by 3-oxoacyl-[acyl-carrier protein] reductase: fabG, CR152_20665, CR152_21495.
* (3R)-3-Hydroxydodecanoyl-[acyl-carrier protein] <=> trans-Dodec-2-enoyl-[acp]. (3R)-3-Hydroxydodecanoyl-[acyl-carrier protein] <=> trans-Dodec-2-enoyl-[acp] + H2O (R04965, EC 4.2.1.59). Catalysed by 3-hydroxyacyl-[acyl-carrier-protein] dehydratase: fabZ.
* Dodecanoyl-[acyl-carrier protein] + Malonyl-[acyl-carrier protein] <=> 3-Oxotetradecanoyl-[acp]. Dodecanoyl-[acyl-carrier protein] + Malonyl-[acyl-carrier protein] <=> 3-Oxotetradecanoyl-[acp] + CO2 + Acyl-carrier protein (R04726, EC 2.3.1.179, 2.3.1.41). Catalysed by 3-oxoacyl-[acyl-carrier-protein] synthase I: CR152_16850, CR152_20655; 3-oxoacyl-[acyl-carrier-protein] synthase II: fabF, CR152_20670.
* 3-Oxotetradecanoyl-[acp] <=> (3R)-3-Hydroxytetradecanoyl-[acyl-carrier protein]. (3R)-3-Hydroxytetradecanoyl-[acyl-carrier protein] + NADP+ <=> 3-Oxotetradecanoyl-[acp] + NADPH + H+ (R04566, EC 1.1.1.100). Catalysed by 3-oxoacyl-[acyl-carrier protein] reductase: fabG, CR152_20665, CR152_21495.
* (3R)-3-Hydroxytetradecanoyl-[acyl-carrier protein] <=> trans-Tetradec-2-enoyl-[acp]. (3R)-3-Hydroxytetradecanoyl-[acyl-carrier protein] <=> trans-Tetradec-2-enoyl-[acp] + H2O (R04568, EC 4.2.1.59). Catalysed by 3-hydroxyacyl-[acyl-carrier-protein] dehydratase: fabZ.
* Tetradecanoyl-[acp] + Malonyl-[acyl-carrier protein] <=> 3-Oxohexadecanoyl-[acp]. Tetradecanoyl-[acp] + Malonyl-[acyl-carrier protein] <=> 3-Oxohexadecanoyl-[acp] + CO2 + Acyl-carrier protein (R04968, EC 2.3.1.179, 2.3.1.41). Catalysed by 3-oxoacyl-[acyl-carrier-protein] synthase I: CR152_16850, CR152_20655; 3-oxoacyl-[acyl-carrier-protein] synthase II: fabF, CR152_20670.
* 3-Oxohexadecanoyl-[acp] <=> (3R)-3-Hydroxypalmitoyl-[acyl-carrier protein]. (3R)-3-Hydroxypalmitoyl-[acyl-carrier protein] + NADP+ <=> 3-Oxohexadecanoyl-[acp] + NADPH + H+ (R04543, EC 1.1.1.100). Catalysed by 3-oxoacyl-[acyl-carrier protein] reductase: fabG, CR152_20665, CR152_21495.
* (3R)-3-Hydroxypalmitoyl-[acyl-carrier protein] <=> trans-Hexadec-2-enoyl-[acp]. (3R)-3-Hydroxypalmitoyl-[acyl-carrier protein] <=> trans-Hexadec-2-enoyl-[acp] + H2O (R04544, EC 4.2.1.59). Catalysed by 3-hydroxyacyl-[acyl-carrier-protein] dehydratase: fabZ.
* 3-Oxopalmitoyl-CoA <=> Tetradecanoyl-CoA + Acetyl-CoA. Tetradecanoyl-CoA + Acetyl-CoA <=> CoA + 3-Oxopalmitoyl-CoA (R03991, EC 2.3.1.16). Catalysed by acetyl-CoA acyltransferase: CR152_23855.
* 3-Oxotetradecanoyl-CoA <=> Lauroyl-CoA + Acetyl-CoA. Lauroyl-CoA + Acetyl-CoA <=> CoA + 3-Oxotetradecanoyl-CoA (R03858, EC 2.3.1.16). Catalysed by acetyl-CoA acyltransferase: CR152_23855.
* 3-Oxododecanoyl-CoA <=> Decanoyl-CoA + Acetyl-CoA. Decanoyl-CoA + Acetyl-CoA <=> CoA + 3-Oxododecanoyl-CoA (R04742, EC 2.3.1.16). Catalysed by acetyl-CoA acyltransferase: CR152_23855.
* 3-Oxodecanoyl-CoA <=> Octanoyl-CoA + Acetyl-CoA. Octanoyl-CoA + Acetyl-CoA <=> CoA + 3-Oxodecanoyl-CoA (R03778, EC 2.3.1.16). Catalysed by acetyl-CoA acyltransferase: CR152_23855.
* 3-Oxooctanoyl-CoA <=> Hexanoyl-CoA + Acetyl-CoA. Hexanoyl-CoA + Acetyl-CoA <=> CoA + 3-Oxooctanoyl-CoA (R04747, EC 2.3.1.16). Catalysed by acetyl-CoA acyltransferase: CR152_23855.
* 3-Oxohexanoyl-CoA <=> Butanoyl-CoA + Acetyl-CoA. Acetyl-CoA + Butanoyl-CoA <=> CoA + 3-Oxohexanoyl-CoA (R01177, EC 2.3.1.16). Catalysed by acetyl-CoA acyltransferase: CR152_23855.
* Acetoacetyl-CoA <=> Acetyl-CoA. 2 Acetyl-CoA <=> CoA + Acetoacetyl-CoA (R00238, EC 2.3.1.16). Catalysed by acetyl-CoA acyltransferase: CR152_23855.
* 3-Oxo-OPC8-CoA <=> OPC6-CoA. OPC6-CoA + Acetyl-CoA <=> CoA + 3-Oxo-OPC8-CoA (R07891, EC 2.3.1.16). Catalysed by acetyl-CoA acyltransferase: CR152_23855.
* 3-Oxo-OPC6-CoA <=> OPC4-CoA. OPC4-CoA + Acetyl-CoA <=> CoA + 3-Oxo-OPC6-CoA (R07895, EC 2.3.1.16). Catalysed by acetyl-CoA acyltransferase: CR152_23855.
* 3-Oxo-OPC4-CoA <=> (+)-7-Isojasmonic acid CoA. (+)-7-Isojasmonic acid CoA + Acetyl-CoA <=> CoA + 3-Oxo-OPC4-CoA (R07899, EC 2.3.1.16). Catalysed by acetyl-CoA acyltransferase: CR152_23855.
* Pyruvate <=> Phosphoenolpyruvate. ATP + Pyruvate + H2O <=> AMP + Phosphoenolpyruvate + Orthophosphate (R00199, EC 2.7.9.2). Catalysed by pyruvate, water dikinase: CR152_21275.
* 2-Oxoglutarate <=> L-Glutamate. L-Glutamate + NADP+ + H2O <=> 2-Oxoglutarate + Ammonia + NADPH + H+ (R00248, EC 1.4.1.13). Catalysed by glutamate synthase (NADPH) small chain: gltD (CR152_01005).
* S-Adenosyl-L-methionine <=> S-Adenosylmethioninamine. S-Adenosyl-L-methionine + H+ <=> S-Adenosylmethioninamine + CO2 (R00178, EC 4.1.1.50). Catalysed by S-adenosylmethionine decarboxylase: speD (CR152_09605).
* 5'-Methylthioadenosine <=> 5-Methylthio-D-ribose. 5'-Methylthioadenosine + H2O <=> Adenine + 5-Methylthio-D-ribose (R01401, EC 3.2.2.9). Catalysed by adenosylhomocysteine nucleosidase: CR152_01965.
* Uroporphyrinogen III <=> Precorrin 2. 2 S-Adenosyl-L-methionine + Uroporphyrinogen III <=> 2 S-Adenosyl-L-homocysteine + Precorrin 2 (R03194, EC 2.1.1.107). Catalysed by uroporphyrin-III C-methyltransferase: cobA (CR152_12995), cobA (CR152_30995).
* Cobalt-sirohydrochlorin <=> Cobalt-factor III. Cobalt-sirohydrochlorin + S-Adenosyl-L-methionine <=> Cobalt-factor III + S-Adenosyl-L-homocysteine (R05808, EC 2.1.1.151). Catalysed by precorrin-2/cobalt-factor-2 C20-methyltransferase: cobI (CR152_27445).
* Cobalt-precorrin 4 <=> Cobalt-precorrin 5A. Cobalt-precorrin 4 + S-Adenosyl-L-methionine <=> Cobalt-precorrin 5A + S-Adenosyl-L-homocysteine (R05810, EC 2.1.1.271). Catalysed by precorrin-4/cobalt-precorrin-4 C11-methyltransferase: cobM (CR152_27440).
* Cobalt-precorrin 5A <=> Cobalt-precorrin 5B. Cobalt-precorrin 5A + H2O <=> Cobalt-precorrin 5B + Acetaldehyde (R07772, EC 3.7.1.12). Catalysed by cobalt-precorrin 5A hydrolase: CR152_27435.
* Cobalt-precorrin 5B <=> Cobalt-precorrin 6. Cobalt-precorrin 5B + S-Adenosyl-L-methionine <=> Cobalt-precorrin 6 + S-Adenosyl-L-homocysteine (R07773, EC 2.1.1.195). Catalysed by cobalt-precorrin-5B (C1)-methyltransferase: cbiD (CR152_27450).
* Cobalt-precorrin 8 <=> Cobyrinate (R05814, EC 5.4.99.60). Catalysed by precorrin-8X/cobalt-precorrin-8 methylmutase: CR152_27455.
* 5'-Phosphoribosylglycinamide <=> 5'-Phosphoribosyl-N-formylglycinamide. 10-Formyltetrahydrofolate + 5'-Phosphoribosylglycinamide <=> Tetrahydrofolate + 5'-Phosphoribosyl-N-formylglycinamide (R04325, EC 2.1.2.2). Catalysed by phosphoribosylglycinamide formyltransferase 1: CR152_14130.
* 5'-Phosphoribosyl-N-formylglycinamide <=> 2-(Formamido)-N1-(5'-phosphoribosyl)acetamidine. ATP + 5'-Phosphoribosyl-N-formylglycinamide + L-Glutamine + H2O <=> ADP + Orthophosphate + 2-(Formamido)-N1-(5'-phosphoribosyl)acetamidine + L-Glutamate (R04463, EC 6.3.5.3). Catalysed by phosphoribosylformylglycinamidine synthase: CR152_24115.
* 2-(Formamido)-N1-(5'-phosphoribosyl)acetamidine <=> Aminoimidazole ribotide. ATP + 2-(Formamido)-N1-(5'-phosphoribosyl)acetamidine <=> ADP + Orthophosphate + Aminoimidazole ribotide (R04208, EC 6.3.3.1). Catalysed by phosphoribosylformylglycinamidine cyclo-ligase: CR152_10885.
* 5-Carboxyamino-1-(5-phospho-D-ribosyl)imidazole <=> 1-(5-Phospho-D-ribosyl)-5-amino-4-imidazolecarboxylate (R07405, EC 5.4.99.18). Catalysed by 5-(carboxyamino)imidazole ribonucleotide mutase: purE (CR152_11175).
* 1-(5'-Phosphoribosyl)-5-amino-4-imidazolecarboxamide <=> 1-(5'-Phosphoribosyl)-5-formamido-4-imidazolecarboxamide. 10-Formyltetrahydrofolate + 1-(5'-Phosphoribosyl)-5-amino-4-imidazolecarboxamide <=> Tetrahydrofolate + 1-(5'-Phosphoribosyl)-5-formamido-4-imidazolecarboxamide (R04560, EC 2.1.2.3). Catalysed by phosphoribosylaminoimidazolecarboxamide formyltransferase / IMP cyclohydrolase: purH (CR152_07135).
* 1-(5'-Phosphoribosyl)-5-formamido-4-imidazolecarboxamide <=> IMP. IMP + H2O <=> 1-(5'-Phosphoribosyl)-5-formamido-4-imidazolecarboxamide (R01127, EC 3.5.4.10). Catalysed by phosphoribosylaminoimidazolecarboxamide formyltransferase / IMP cyclohydrolase: purH.
* Geranylgeranyl diphosphate <=> Prephytoene diphosphate. 2 Geranylgeranyl diphosphate <=> Diphosphate + Prephytoene diphosphate (R02065, EC 2.5.1.32). Catalysed by 15-cis-phytoene synthase: hpnD (CR152_24255).
* Prephytoene diphosphate <=> 15-cis-Phytoene. Prephytoene diphosphate <=> Diphosphate + 15-cis-Phytoene (R04218, EC 2.5.1.32). Catalysed by 15-cis-phytoene synthase: hpnD.
* Pyruvate <=> (S)-2-Acetolactate. (S)-2-Acetolactate + CO2 <=> 2 Pyruvate (R00226, EC 2.2.1.6). Catalysed by acetolactate synthase I/II/III large subunit: CR152_07965.
* (R)-2,3-Dihydroxy-3-methylbutanoate <=> 3-Methyl-2-oxobutanoic acid. (R)-2,3-Dihydroxy-3-methylbutanoate <=> 3-Methyl-2-oxobutanoic acid + H2O (R04441, EC 4.2.1.9). Catalysed by dihydroxy-acid dehydratase: ilvD.
* Glutaryl-CoA <=> Crotonoyl-CoA. Glutaryl-CoA + Electron-transferring flavoprotein <=> Crotonoyl-CoA + Reduced electron-transferring flavoprotein + CO2 (R02488, EC 1.3.8.6). Catalysed by glutaryl-CoA dehydrogenase: CR152_11210.
* Precorrin 2 <=> Precorrin 3A. S-Adenosyl-L-methionine + Precorrin 2 <=> S-Adenosyl-L-homocysteine + Precorrin 3A + H+ (R03948, EC 2.1.1.130). Catalysed by precorrin-2/cobalt-factor-2 C20-methyltransferase: cobI.
* Precorrin 4 <=> Precorrin 5. S-Adenosyl-L-methionine + Precorrin 4 <=> S-Adenosyl-L-homocysteine + Precorrin 5 (R05181, EC 2.1.1.133). Catalysed by precorrin-4/cobalt-precorrin-4 C11-methyltransferase: cobM.
* Precorrin 8X <=> Hydrogenobyrinate (R05177, EC 5.4.99.61). Catalysed by precorrin-8X/cobalt-precorrin-8 methylmutase: CR152_27455.
* 5-(5-Phospho-D-ribosylaminoformimino)-1-(5-phosphoribosyl)-imidazole-4-carboxamide <=> N-(5'-Phospho-D-1'-ribulosylformimino)-5-amino-1-(5''-phospho-D-ribosyl)-4-imidazolecarboxamide (R04640, EC 5.3.1.16). Catalysed by phosphoribosylformimino-5-aminoimidazole carboxamide ribotide isomerase: hisA (CR152_00920).
* L-Histidinol <=> L-Histidinal. L-Histidinol + NAD+ <=> L-Histidinal + NADH + H+ (R03012, EC 1.1.1.23). Catalysed by histidinol dehydrogenase: hisD (CR152_00945).
* L-Histidinal <=> L-Histidine. L-Histidinal + H2O + NAD+ <=> L-Histidine + NADH + H+ (R01163, EC 1.1.1.23). Catalysed by histidinol dehydrogenase: hisD.
* Glycine <=> L-Serine. 5,10-Methylenetetrahydrofolate + Glycine + H2O <=> Tetrahydrofolate + L-Serine (R00945, EC 2.1.2.1). Catalysed by glycine hydroxymethyltransferase: glyA (CR152_30490).
* Hydroxypyruvate <=> D-Glycerate. D-Glycerate + NAD+ <=> Hydroxypyruvate + NADH + H+ (R01388, EC 1.1.1.29, 1.1.1.81). Catalysed by glycerate dehydrogenase: CR152_22335; glyoxylate/hydroxypyruvate reductase: CR152_01335.
* UDP-3-O-(3-hydroxytetradecanoyl)-D-glucosamine <=> UDP-2,3-bis(3-hydroxytetradecanoyl)glucosamine. UDP-3-O-(3-hydroxytetradecanoyl)-D-glucosamine + (3R)-3-Hydroxytetradecanoyl-[acyl-carrier protein] <=> UDP-2,3-bis(3-hydroxytetradecanoyl)glucosamine + Acyl-carrier protein (R04550, EC 2.3.1.191). Catalysed by UDP-3-O-[3-hydroxymyristoyl] glucosamine N-acyltransferase: lpxD (CR152_21200).
* UDP-2,3-bis(3-hydroxytetradecanoyl)glucosamine + Lipid X <=> Lipid A disaccharide. UDP-2,3-bis(3-hydroxytetradecanoyl)glucosamine + Lipid X <=> UDP + Lipid A disaccharide (R04606, EC 2.4.1.182). Catalysed by lipid-A-disaccharide synthase: lpxB (CR152_21215).
* Lipid A disaccharide <=> 2,3,2'3'-Tetrakis(3-hydroxytetradecanoyl)-D-glucosaminyl-1,6-beta-D-glucosamine 1,4'-bisphosphate. ATP + Lipid A disaccharide <=> ADP + 2,3,2'3'-Tetrakis(3-hydroxytetradecanoyl)-D-glucosaminyl-1,6-beta-D-glucosamine 1,4'-bisphosphate (R04657, EC 2.7.1.130). Catalysed by tetraacyldisaccharide 4'-kinase: CR152_31585.
* 2,3,2'3'-Tetrakis(3-hydroxytetradecanoyl)-D-glucosaminyl-1,6-beta-D-glucosamine 1,4'-bisphosphate <=> 3-Deoxy-D-manno-octulosonyl-lipid IV(A). 2,3,2'3'-Tetrakis(3-hydroxytetradecanoyl)-D-glucosaminyl-1,6-beta-D-glucosamine 1,4'-bisphosphate + CMP-3-deoxy-D-manno-octulosonate <=> 3-Deoxy-D-manno-octulosonyl-lipid IV(A) + CMP (R04658, EC 2.4.99.12). Catalysed by 3-deoxy-D-manno-octulosonic-acid transferase: CR152_12620.
* 3-Deoxy-D-manno-octulosonyl-lipid IV(A) <=> KDO2-lipid IVA. 3-Deoxy-D-manno-octulosonyl-lipid IV(A) + CMP-3-deoxy-D-manno-octulosonate <=> KDO2-lipid IVA + CMP (R05074, EC 2.4.99.13). Catalysed by 3-deoxy-D-manno-octulosonic-acid transferase: CR152_12620.
* beta-D-Glucose 6-phosphate <=> D-Glucono-1,5-lactone 6-phosphate. beta-D-Glucose 6-phosphate + NADP+ <=> D-Glucono-1,5-lactone 6-phosphate + NADPH + H+ (R02736, EC 1.1.1.363, 1.1.1.49). Catalysed by glucose-6-phosphate 1-dehydrogenase: zwf (CR152_15090).
